Ubiquinone and other terpenoid-quinone biosynthesis - Wolbachia endosymbiont of Drosophila willistoni
KEGG pathway wenw00130
Organism: Wolbachia endosymbiont of Drosophila willistoni (Prokaryotes > Bacteria > Alphaproteobacteria > Wolbachia)
Projected from a reference pathway through KEGG orthologs, so not all of it need apply to this organism.
Only part of this genome's gene assignments is listed here.
Class: Metabolism > Metabolism of cofactors and vitamins

[Reactions]
  4-Hydroxybenzoate + all-trans-Polyprenyl diphosphate => 4-Hydroxy-3-polyprenylbenzoate. all-trans-Polyprenyl diphosphate + 4-Hydroxybenzoate <=> 4-Hydroxy-3-polyprenylbenzoate + Diphosphate (R05000, EC 2.5.1.39). Catalysed by 4-hydroxybenzoate polyprenyltransferase: ubiA (ABL518_01965).
  2-Polyprenyl-6-hydroxyphenol => 2-Polyprenyl-6-methoxyphenol. 2-Polyprenyl-6-hydroxyphenol + S-Adenosyl-L-methionine <=> 2-Polyprenyl-6-methoxyphenol + S-Adenosyl-L-homocysteine (R08769, EC 2.1.1.222). Catalysed by 2-polyprenyl-6-hydroxyphenyl methylase / 3-demethylubiquinone-9 3-methyltransferase: ubiG (ABL518_04415).
  2-Polyprenyl-6-methoxyphenol => 2-Methoxy-6-all-trans-polyprenyl-1,4-benzoquinol. 2-Polyprenyl-6-methoxyphenol + Oxygen <=> 2-Methoxy-6-all-trans-polyprenyl-1,4-benzoquinol + H2O (R12658, EC 1.14.13.-). Catalysed by 2-octaprenyl-6-methoxyphenol hydroxylase: ubiH (ABL518_02820).
  3-Demethylubiquinol => Ubiquinol. S-Adenosyl-L-methionine + 3-Demethylubiquinol <=> S-Adenosyl-L-homocysteine + Ubiquinol (R12657, EC 2.1.1.64). Catalysed by 2-polyprenyl-6-hydroxyphenyl methylase / 3-demethylubiquinone-9 3-methyltransferase: ubiG.
  2-Polyprenyl-6-methoxyphenol + Oxygen <=> 2-Polyprenyl-6-methoxy-1,4-benzoquinone + H2O (R08773, EC 1.14.13.-). Catalysed by 2-octaprenyl-6-methoxyphenol hydroxylase: ubiH.
